Transport, periplasmatic in Escherichia coli BW2952 (part 4 of 6)
Subsystem of AGORA2 Escherichia coli BW2952, a genome-scale metabolic model of Escherichia coli BW2952, version 2.01. It holds 1151 reactions.

- Glycerol 3-phosphate [periplasm] + proton [periplasm] → Glycerol 3-phosphate [cytosol] + proton [cytosol]. glycerol-3-phosphate transport in via proton symport irreversible, periplasmatic, no gene assigned.
- glycolate [extracellular space] ⇌ glycolate [periplasm]. glycolate diffusion extracellular to periplasm, no gene assigned.
- glycolate [periplasm] + proton [periplasm] ⇌ glycolate [cytosol] + proton [cytosol]. glycolate transport via proton symport, reversible, periplasmatic, no gene assigned.
- Gly-Cys [extracellular space] ⇌ Gly-Cys [periplasm]. Gly-Cys diffusion extracellular to periplasm, no gene assigned.
- ATP [cytosol] + Gly-Cys [periplasm] + Water [cytosol] → ADP [cytosol] + Gly-Cys [cytosol] + proton [cytosol] + hydrogenphosphate [cytosol]. Gly-Cys ABC transporter, periplasmatic, no gene assigned.
- Glycerol [extracellular space] ⇌ Glycerol [periplasm]. Glycerol diffusion extracellular to periplasm, no gene assigned.
- Glycerol [cytosol] ⇌ Glycerol [periplasm]. Glycerol Transport via Channel, periplasmatic, no gene assigned.
- Glycyl-L-glutamine [extracellular space] ⇌ Glycyl-L-glutamine [periplasm]. Glycyl-L-glutamine diffusion extracellular to periplasm, no gene assigned.
- ATP [cytosol] + Glycyl-L-glutamine [periplasm] + Water [cytosol] → ADP [cytosol] + Glycyl-L-glutamine [cytosol] + proton [cytosol] + hydrogenphosphate [cytosol]. Glycyl-L-glutamine transport via ABC system, periplasmatic, no gene assigned.
- Glycyl-L-glutamate [extracellular space] ⇌ Glycyl-L-glutamate [periplasm]. Glycyl-L-glutamate diffusion extracellular to periplasm, no gene assigned.
- ATP [cytosol] + Glycyl-L-glutamate [periplasm] + Water [cytosol] → ADP [cytosol] + Glycyl-L-glutamate [cytosol] + proton [cytosol] + hydrogenphosphate [cytosol]. Glycyl-L-glutamate transport via ABC system, periplasmatic, no gene assigned.
- Glycylleucine [extracellular space] ⇌ Glycylleucine [periplasm]. Glycylleucine diffusion extracellular to periplasm, no gene assigned.
- Glycylleucine [periplasm] + proton [periplasm] → Glycylleucine [cytosol] + proton [cytosol]. Transport of Glycylleucine by the Apical Pept1 Amino Acid Transporters, periplasmatic, no gene assigned.
- Glycyl-L-methionine [extracellular space] ⇌ Glycyl-L-methionine [periplasm]. Glycyl-L-methionine diffusion extracellular to periplasm, no gene assigned.
- ATP [cytosol] + Glycyl-L-methionine [periplasm] + Water [cytosol] → ADP [cytosol] + Glycyl-L-methionine [cytosol] + proton [cytosol] + hydrogenphosphate [cytosol]. Glycyl-L-methionine transport via ABC system, periplasmatic, no gene assigned.
- Glycylphenylalanine [extracellular space] ⇌ Glycylphenylalanine [periplasm]. Glycylphenylalanine diffusion extracellular to periplasm, no gene assigned.
- ATP [cytosol] + Glycylphenylalanine [periplasm] + Water [cytosol] → ADP [cytosol] + Glycylphenylalanine [cytosol] + proton [cytosol] + hydrogenphosphate [cytosol]. Glycyl-L-phenylalanine transport via ABC system, periplasmatic, no gene assigned.
- Glycylproline [extracellular space] ⇌ Glycylproline [periplasm]. Glycylproline diffusion extracellular to periplasm, no gene assigned.
- ATP [cytosol] + Glycylproline [periplasm] + Water [cytosol] → ADP [cytosol] + Glycylproline [cytosol] + proton [cytosol] + hydrogenphosphate [cytosol]. Glycyl-L-proline transport via ABC system, periplasmatic, no gene assigned.
- Glycyl-L-tyrosine [extracellular space] ⇌ Glycyl-L-tyrosine [periplasm]. Glycyl-L-tyrosine diffusion extracellular to periplasm, no gene assigned.
- ATP [cytosol] + Glycyl-L-tyrosine [periplasm] + Water [cytosol] → ADP [cytosol] + Glycyl-L-tyrosine [cytosol] + proton [cytosol] + hydrogenphosphate [cytosol]. Glycyl-L-tyrosine transport via ABC system, periplasmatic, no gene assigned.
- Glycine [extracellular space] ⇌ Glycine [periplasm]. Glycine diffusion extracellular to periplasm, no gene assigned.
- Glycine [periplasm] + proton [periplasm] ⇌ Glycine [cytosol] + proton [cytosol]. Glycine Reversible Transport via Proton Symport, periplasmatic, no gene assigned.
- Gemfibrozil 1-O-Beta-Glucuronide [extracellular space] ⇌ Gemfibrozil 1-O-Beta-Glucuronide [periplasm]. Gemfibrozil 1-O-Beta-Glucuronide diffusion extracellular to periplasm, no gene assigned.
- Gemfibrozil 1-O-Beta-Glucuronide [periplasm] + proton [periplasm] → Gemfibrozil 1-O-Beta-Glucuronide [cytosol] + proton [cytosol]. Glucuronate transport in via proton symport Gemfibrozil 1-O-Beta-Glucuronide, periplasmatic, no gene assigned.
- M3 Glucuronide [extracellular space] ⇌ M3 Glucuronide [periplasm]. M3 Glucuronide diffusion extracellular to periplasm, no gene assigned.
- M3 Glucuronide [periplasm] + proton [periplasm] → M3 Glucuronide [cytosol] + proton [cytosol]. Glucuronate transport in via proton symport M3 Glucuronide, periplasmatic, no gene assigned.
- Gemfibrozil M3 (Benzoic Acid Metabolite) [cytosol] → Gemfibrozil M3 (Benzoic Acid Metabolite) [periplasm]. beta-glucuronidase reaction product export Gemfibrozil M3 (Benzoic Acid Metabolite), periplasmatic, no gene assigned.
- Gemfibrozil M3 (Benzoic Acid Metabolite) [extracellular space] ⇌ Gemfibrozil M3 (Benzoic Acid Metabolite) [periplasm]. Gemfibrozil M3 (Benzoic Acid Metabolite) diffusion extracellular to periplasm, no gene assigned.
- M2 Glucuronide [extracellular space] ⇌ M2 Glucuronide [periplasm]. M2 Glucuronide diffusion extracellular to periplasm, no gene assigned.
- M2 Glucuronide [periplasm] + proton [periplasm] → M2 Glucuronide [cytosol] + proton [cytosol]. Glucuronate transport in via proton symport M2 Glucuronide, periplasmatic, no gene assigned.
- Gemfibrozil M2 (Benzyl Alcohol Metabolite) [cytosol] → Gemfibrozil M2 (Benzyl Alcohol Metabolite) [periplasm]. beta-glucuronidase reaction product export Gemfibrozil M2 (Benzyl Alcohol Metabolite), periplasmatic, no gene assigned.
- Gemfibrozil M2 (Benzyl Alcohol Metabolite) [extracellular space] ⇌ Gemfibrozil M2 (Benzyl Alcohol Metabolite) [periplasm]. Gemfibrozil M2 (Benzyl Alcohol Metabolite) diffusion extracellular to periplasm, no gene assigned.
- M1 Glucuronide [extracellular space] ⇌ M1 Glucuronide [periplasm]. M1 Glucuronide diffusion extracellular to periplasm, no gene assigned.
- M1 Glucuronide [periplasm] + proton [periplasm] → M1 Glucuronide [cytosol] + proton [cytosol]. Glucuronate transport in via proton symport M1 Glucuronide, periplasmatic, no gene assigned.
- Gemfibrozil M1 (4-Ring Hydroxylated Metabolite) [cytosol] → Gemfibrozil M1 (4-Ring Hydroxylated Metabolite) [periplasm]. beta-glucuronidase reaction product export Gemfibrozil M1 (4-Ring Hydroxylated Metabolite), periplasmatic, no gene assigned.
- Gemfibrozil M1 (4-Ring Hydroxylated Metabolite) [extracellular space] ⇌ Gemfibrozil M1 (4-Ring Hydroxylated Metabolite) [periplasm]. Gemfibrozil M1 (4-Ring Hydroxylated Metabolite) diffusion extracellular to periplasm, no gene assigned.
- Gemfibrozil [cytosol] → Gemfibrozil [periplasm]. beta-glucuronidase reaction product export Gemfibrozil, periplasmatic, no gene assigned.
- Gemfibrozil [extracellular space] ⇌ Gemfibrozil [periplasm]. Gemfibrozil diffusion extracellular to periplasm, no gene assigned.
- Guanosine [extracellular space] ⇌ Guanosine [periplasm]. Guanosine diffusion extracellular to periplasm, no gene assigned.
- Guanosine [periplasm] + proton [periplasm] ⇌ Guanosine [cytosol] + proton [cytosol]. Guanosine Transport in via Proton Symport Reversible, periplasmatic, no gene assigned.
- glucuronide-thiomethyl-acetaminophen conjugate [extracellular space] ⇌ glucuronide-thiomethyl-acetaminophen conjugate [periplasm]. glucuronide-thiomethyl-acetaminophen conjugate diffusion extracellular to periplasm, no gene assigned.
- glucuronide-thiomethyl-acetaminophen conjugate [periplasm] + proton [periplasm] → glucuronide-thiomethyl-acetaminophen conjugate [cytosol] + proton [cytosol]. Glucuronate transport in via proton symport glucuronide-thiomethyl-acetaminophen conjugate, periplasmatic, no gene assigned.
- Water [extracellular space] ⇌ Water [periplasm]. Water diffusion extracellular to periplasm, no gene assigned.
- Water [periplasm] ⇌ Water [cytosol]. H2O Transport via Diffusion, periplasmatic, no gene assigned.
- Hydrogen sulfide [extracellular space] ⇌ Hydrogen sulfide [periplasm]. Hydrogen sulfide diffusion extracellular to periplasm, no gene assigned.
- Hydrogen sulfide [periplasm] ⇌ Hydrogen sulfide [cytosol]. h2s transport (diffusion), periplasmatic, no gene assigned.
- Hydrogen [cytosol] ⇌ Hydrogen [periplasm]. hydrogen transport, periplasmatic, no gene assigned.
- Hydrogen [extracellular space] ⇌ Hydrogen [periplasm]. Hydrogen diffusion extracellular to periplasm, no gene assigned.
- Hexadecanoate (n-C16:0) [extracellular space] ⇌ Hexadecanoate (n-C16:0) [periplasm]. Hexadecanoate (n-C16:0) diffusion extracellular to periplasm, no gene assigned.
- proton [periplasm] + Hexadecanoate (n-C16:0) [periplasm] → proton [cytosol] + Hexadecanoate (n-C16:0) [cytosol]. Hexadecanoate transport via proton symport, periplasmatic, no gene assigned.
- hexanesulfonate [extracellular space] ⇌ hexanesulfonate [periplasm]. hexanesulfonate diffusion extracellular to periplasm, no gene assigned.
- ATP [cytosol] + Water [cytosol] + hexanesulfonate [periplasm] → ADP [cytosol] + proton [cytosol] + hexanesulfonate [cytosol] + hydrogenphosphate [cytosol]. hexanesulfonate transport via ABC system, periplasmatic, no gene assigned.
- ATP [cytosol] + Water [cytosol] + Hg2+ [cytosol] → ADP [cytosol] + proton [cytosol] + Hg2+ [periplasm] + hydrogenphosphate [cytosol]. Mercury (Hg+2) ABC transporter, periplasmatic, no gene assigned.
- Hg2+ [extracellular space] ⇌ Hg2+ [periplasm]. Hg2+ diffusion extracellular to periplasm, no gene assigned.
- L-histidine [extracellular space] ⇌ L-histidine [periplasm]. L-histidine diffusion extracellular to periplasm, no gene assigned.
- L-histidine [cytosol] ⇌ L-histidine [periplasm]. Transport of L-Histidine by Y+ Transporter, periplasmatic, no gene assigned.
- ATP [cytosol] + Water [cytosol] + L-histidine [periplasm] → ADP [cytosol] + proton [cytosol] + L-histidine [cytosol] + hydrogenphosphate [cytosol]. L-histidine transport via ABC system, periplasmatic (EC 3.6.3.21), no gene assigned.
- proton [periplasm] + L-histidine [periplasm] → proton [cytosol] + L-histidine [cytosol]. L histidine transport in via proton symport, periplasmatic, no gene assigned.
- Hesperetin 3,7-Diglucuronide [extracellular space] ⇌ Hesperetin 3,7-Diglucuronide [periplasm]. Hesperetin 3,7-Diglucuronide diffusion extracellular to periplasm, no gene assigned.
- proton [periplasm] + Hesperetin 3,7-Diglucuronide [periplasm] → proton [cytosol] + Hesperetin 3,7-Diglucuronide [cytosol]. Glucuronate transport in via proton symport Hesperetin 3 7-Diglucuronide, periplasmatic, no gene assigned.
- Hesperetin 3-O-Glucuronide 7-Sulfate [extracellular space] ⇌ Hesperetin 3-O-Glucuronide 7-Sulfate [periplasm]. Hesperetin 3-O-Glucuronide 7-Sulfate diffusion extracellular to periplasm, no gene assigned.
- proton [periplasm] + Hesperetin 3-O-Glucuronide 7-Sulfate [periplasm] → proton [cytosol] + Hesperetin 3-O-Glucuronide 7-Sulfate [cytosol]. Glucuronate transport in via proton symport Hesperetin 3-O-Glucuronide 7-Sulfate, periplasmatic, no gene assigned.
- Hesperetin 3-O-Glucuronide (Aglycone Of Hesperidin) [extracellular space] ⇌ Hesperetin 3-O-Glucuronide (Aglycone Of Hesperidin) [periplasm]. Hesperetin 3-O-Glucuronide (Aglycone Of Hesperidin) diffusion extracellular to periplasm, no gene assigned.
- proton [periplasm] + Hesperetin 3-O-Glucuronide (Aglycone Of Hesperidin) [periplasm] → proton [cytosol] + Hesperetin 3-O-Glucuronide (Aglycone Of Hesperidin) [cytosol]. Glucuronate transport in via proton symport Hesperetin 3-O-Glucuronide (Aglycone Of Hesperidin), periplasmatic, no gene assigned.
- Hesperetin 3-O-Glucuronide (Aglycone Of Hesperidin) [cytosol] → Hesperetin 3-O-Glucuronide (Aglycone Of Hesperidin) [periplasm]. beta-glucuronidase reaction product export Hesperetin 3-O-Glucuronide (Aglycone Of Hesperidin), periplasmatic, no gene assigned.
- Hesperetin 3-O-Sulfate [cytosol] → Hesperetin 3-O-Sulfate [periplasm]. beta-glucuronidase reaction product export Hesperetin 3-O-Sulfate, periplasmatic, no gene assigned.
- Hesperetin 3-O-Sulfate [extracellular space] ⇌ Hesperetin 3-O-Sulfate [periplasm]. Hesperetin 3-O-Sulfate diffusion extracellular to periplasm, no gene assigned.
- Hesperetin 7-O-Glucuronide 3-Sulfate [extracellular space] ⇌ Hesperetin 7-O-Glucuronide 3-Sulfate [periplasm]. Hesperetin 7-O-Glucuronide 3-Sulfate diffusion extracellular to periplasm, no gene assigned.
- proton [periplasm] + Hesperetin 7-O-Glucuronide 3-Sulfate [periplasm] → proton [cytosol] + Hesperetin 7-O-Glucuronide 3-Sulfate [cytosol]. Glucuronate transport in via proton symport Hesperetin 7-O-Glucuronide 3-Sulfate, periplasmatic, no gene assigned.
- Hesperetin 7-O-Glucuronide (Aglycone Of Hesperidin) [extracellular space] ⇌ Hesperetin 7-O-Glucuronide (Aglycone Of Hesperidin) [periplasm]. Hesperetin 7-O-Glucuronide (Aglycone Of Hesperidin) diffusion extracellular to periplasm, no gene assigned.
- proton [periplasm] + Hesperetin 7-O-Glucuronide (Aglycone Of Hesperidin) [periplasm] → proton [cytosol] + Hesperetin 7-O-Glucuronide (Aglycone Of Hesperidin) [cytosol]. Glucuronate transport in via proton symport Hesperetin 7-O-Glucuronide (Aglycone Of Hesperidin), periplasmatic, no gene assigned.
- Hesperetin 7-O-Glucuronide (Aglycone Of Hesperidin) [cytosol] → Hesperetin 7-O-Glucuronide (Aglycone Of Hesperidin) [periplasm]. beta-glucuronidase reaction product export Hesperetin 7-O-Glucuronide (Aglycone Of Hesperidin), periplasmatic, no gene assigned.
- Hesperetin 7-O-Sulfate [cytosol] → Hesperetin 7-O-Sulfate [periplasm]. beta-glucuronidase reaction product export Hesperetin 7-O-Sulfate, periplasmatic, no gene assigned.
- Hesperetin 7-O-Sulfate [extracellular space] ⇌ Hesperetin 7-O-Sulfate [periplasm]. Hesperetin 7-O-Sulfate diffusion extracellular to periplasm, no gene assigned.
- Hesperetin [cytosol] → Hesperetin [periplasm]. beta-glucuronidase reaction product export Hesperetin, periplasmatic, no gene assigned.
- Hesperetin [extracellular space] ⇌ Hesperetin [periplasm]. Hesperetin diffusion extracellular to periplasm, no gene assigned.
- Hypoxanthine [extracellular space] ⇌ Hypoxanthine [periplasm]. Hypoxanthine diffusion extracellular to periplasm, no gene assigned.
- Hypoxanthine [periplasm] → Hypoxanthine [cytosol]. Hypoxanthine transport irreversible, periplasmatic, no gene assigned.
- proton [extracellular space] ⇌ proton [periplasm]. proton diffusion extracellular to periplasm, no gene assigned.
- ibuprofen acyl glucuronide [extracellular space] ⇌ ibuprofen acyl glucuronide [periplasm]. ibuprofen acyl glucuronide diffusion extracellular to periplasm, no gene assigned.
- proton [periplasm] + ibuprofen acyl glucuronide [periplasm] → proton [cytosol] + ibuprofen acyl glucuronide [cytosol]. Glucuronate transport in via proton symport ibuprofen acyl glucuronide, periplasmatic, no gene assigned.
- ibuprofen-S [cytosol] → ibuprofen-S [periplasm]. beta-glucuronidase reaction product export ibuprofen-S, periplasmatic, no gene assigned.
- ibuprofen-S [extracellular space] ⇌ ibuprofen-S [periplasm]. ibuprofen-S diffusion extracellular to periplasm, no gene assigned.
- L-Idonate [extracellular space] ⇌ L-Idonate [periplasm]. L-Idonate diffusion extracellular to periplasm, no gene assigned.
- proton [periplasm] + L-Idonate [periplasm] ⇌ proton [cytosol] + L-Idonate [cytosol]. L-idonate transport via proton symport, reversible, periplasmatic (EC 3.6.3), no gene assigned.
- L-isoleucine [extracellular space] ⇌ L-isoleucine [periplasm]. L-isoleucine diffusion extracellular to periplasm, no gene assigned.
- ATP [cytosol] + Water [cytosol] + L-isoleucine [periplasm] → ADP [cytosol] + proton [cytosol] + L-isoleucine [cytosol] + hydrogenphosphate [cytosol]. L-isoleucine transport via ABC system, periplasmatic, no gene assigned.
- proton [periplasm] + L-isoleucine [periplasm] ⇌ proton [cytosol] + L-isoleucine [cytosol]. L-isoleucine reversible transport via proton symport, periplasmatic, no gene assigned.
- Indomethacin Glucuronide [extracellular space] ⇌ Indomethacin Glucuronide [periplasm]. Indomethacin Glucuronide diffusion extracellular to periplasm, no gene assigned.
- proton [periplasm] + Indomethacin Glucuronide [periplasm] → proton [cytosol] + Indomethacin Glucuronide [cytosol]. Glucuronate transport in via proton symport Indomethacin Glucuronide, periplasmatic, no gene assigned.
- Indomethacin [cytosol] → Indomethacin [periplasm]. beta-glucuronidase reaction product export Indomethacin, periplasmatic, no gene assigned.
- Indomethacin [extracellular space] ⇌ Indomethacin [periplasm]. Indomethacin diffusion extracellular to periplasm, no gene assigned.
- indole-3-acetate [extracellular space] ⇌ indole-3-acetate [periplasm]. indole-3-acetate diffusion extracellular to periplasm, no gene assigned.
- proton [periplasm] + indole-3-acetate [periplasm] ⇌ proton [cytosol] + indole-3-acetate [cytosol]. Indole-3-acetate transport in via proton symport reversible, periplasmatic, no gene assigned.
- Indole [extracellular space] ⇌ Indole [periplasm]. Indole diffusion extracellular to periplasm, no gene assigned.
- proton [periplasm] + Indole [periplasm] ⇌ proton [cytosol] + Indole [cytosol]. Indole transport via proton symport, reversible, periplasmatic, no gene assigned.
- Inosine [extracellular space] ⇌ Inosine [periplasm]. Inosine diffusion extracellular to periplasm, no gene assigned.
- proton [periplasm] + Inosine [periplasm] ⇌ proton [cytosol] + Inosine [cytosol]. Inosine Transport in via Proton Symport, Reversible, periplasmatic, no gene assigned.
- Indanyl Glucuronide M1 [extracellular space] ⇌ Indanyl Glucuronide M1 [periplasm]. Indanyl Glucuronide M1 diffusion extracellular to periplasm, no gene assigned.
- proton [periplasm] + Indanyl Glucuronide M1 [periplasm] → proton [cytosol] + Indanyl Glucuronide M1 [cytosol]. Glucuronate transport in via proton symport Indanyl Glucuronide M1, periplasmatic, no gene assigned.
- Indinavir [cytosol] → Indinavir [periplasm]. beta-glucuronidase reaction product export Indinavir, periplasmatic, no gene assigned.
- Indinavir [extracellular space] ⇌ Indinavir [periplasm]. Indinavir diffusion extracellular to periplasm, no gene assigned.
- Isethionic acid [extracellular space] ⇌ Isethionic acid [periplasm]. Isethionic acid diffusion extracellular to periplasm, no gene assigned.
- ATP [cytosol] + Water [cytosol] + Isethionic acid [periplasm] → ADP [cytosol] + proton [cytosol] + Isethionic acid [cytosol] + hydrogenphosphate [cytosol]. isethionate transport via ABC system, periplasmatic, no gene assigned.
- Isoniazid [extracellular space] ⇌ Isoniazid [periplasm]. Isoniazid diffusion extracellular to periplasm, no gene assigned.
- Isoniazid [periplasm] ⇌ Isoniazid [cytosol]. Isoniazid permease, periplasmatic, no gene assigned.
- Isosorbide 5-Mononitrate 2-Beta-D-Glucuronide [extracellular space] ⇌ Isosorbide 5-Mononitrate 2-Beta-D-Glucuronide [periplasm]. Isosorbide 5-Mononitrate 2-Beta-D-Glucuronide diffusion extracellular to periplasm, no gene assigned.
- proton [periplasm] + Isosorbide 5-Mononitrate 2-Beta-D-Glucuronide [periplasm] → proton [cytosol] + Isosorbide 5-Mononitrate 2-Beta-D-Glucuronide [cytosol]. Glucuronate transport in via proton symport Isosorbide 5-Mononitrate 2-Beta-D-Glucuronide, periplasmatic, no gene assigned.
- Isosorbide 5-Mononitrate [cytosol] → Isosorbide 5-Mononitrate [periplasm]. beta-glucuronidase reaction product export Isosorbide 5-Mononitrate, periplasmatic, no gene assigned.
- Isosorbide 5-Mononitrate [extracellular space] ⇌ Isosorbide 5-Mononitrate [periplasm]. Isosorbide 5-Mononitrate  diffusion extracellular to periplasm, no gene assigned.
- Ketoprofen Glucuronide [extracellular space] ⇌ Ketoprofen Glucuronide [periplasm]. Ketoprofen Glucuronide diffusion extracellular to periplasm, no gene assigned.
- proton [periplasm] + Ketoprofen Glucuronide [periplasm] → proton [cytosol] + Ketoprofen Glucuronide [cytosol]. Glucuronate transport in via proton symport Ketoprofen Glucuronide, periplasmatic, no gene assigned.
- Ketoprofen (2-(3-Benzoylphenyl)Propionic Acid) [cytosol] → Ketoprofen (2-(3-Benzoylphenyl)Propionic Acid) [periplasm]. beta-glucuronidase reaction product export Ketoprofen (2-(3-Benzoylphenyl)Propionic Acid), periplasmatic, no gene assigned.
- Ketoprofen (2-(3-Benzoylphenyl)Propionic Acid) [extracellular space] ⇌ Ketoprofen (2-(3-Benzoylphenyl)Propionic Acid) [periplasm]. Ketoprofen (2-(3-Benzoylphenyl)Propionic Acid) diffusion extracellular to periplasm, no gene assigned.
- potassium [extracellular space] ⇌ potassium [periplasm]. potassium diffusion extracellular to periplasm, no gene assigned.
- potassium [periplasm] ⇌ potassium [cytosol]. potassium transport via uniport reversible (facilitated diffusion), periplasmatic, no gene assigned.
- proton [periplasm] + potassium [cytosol] → proton [cytosol] + potassium [periplasm]. potassium proton antiporter irreversible, periplasmatic, no gene assigned.
- Lactulose [extracellular space] ⇌ Lactulose [periplasm]. Lactulose diffusion extracellular to periplasm, no gene assigned.
- proton [periplasm] + Lactulose [periplasm] ⇌ proton [cytosol] + Lactulose [cytosol]. Lactulose transport via proton symport, periplasmatic, no gene assigned.
- D-lactate [extracellular space] ⇌ D-lactate [periplasm]. D-lactate diffusion extracellular to periplasm, no gene assigned.
- proton [periplasm] + D-lactate [periplasm] ⇌ proton [cytosol] + D-lactate [cytosol]. D-Lactate Transport via Proton Symport, periplasmatic, no gene assigned.
- L-lactate [extracellular space] ⇌ L-lactate [periplasm]. L-lactate diffusion extracellular to periplasm, no gene assigned.
- proton [periplasm] + L-lactate [periplasm] ⇌ proton [cytosol] + L-lactate [cytosol]. L-Lactate Reversible Transport via Proton Symport, periplasmatic, no gene assigned.
- Lactose [extracellular space] ⇌ Lactose [periplasm]. Lactose diffusion extracellular to periplasm, no gene assigned.
- ATP [cytosol] + Water [cytosol] + Lactose [periplasm] → ADP [cytosol] + proton [cytosol] + Lactose [cytosol] + hydrogenphosphate [cytosol]. lactose transport via ABC system (import), periplasmatic, no gene assigned.
- proton [periplasm] + Lactose [periplasm] ⇌ proton [cytosol] + Lactose [cytosol]. Lactose transport via proton symport, periplasmatic, no gene assigned.
- L-cysteate(1-) [extracellular space] ⇌ L-cysteate(1-) [periplasm]. L-cysteate(1-) diffusion extracellular to periplasm, no gene assigned.
- L-cysteate(1-) [periplasm] + ATP [cytosol] + Water [cytosol] → L-cysteate(1-) [cytosol] + ADP [cytosol] + proton [cytosol] + hydrogenphosphate [cytosol]. L-cysteate transport via ABC system, periplasmatic, no gene assigned.
- L-leucine [extracellular space] ⇌ L-leucine [periplasm]. L-leucine diffusion extracellular to periplasm, no gene assigned.
- ATP [cytosol] + Water [cytosol] + L-leucine [periplasm] → ADP [cytosol] + proton [cytosol] + L-leucine [cytosol] + hydrogenphosphate [cytosol]. L-leucine transport via ABC system, periplasmatic, no gene assigned.
- proton [periplasm] + L-leucine [periplasm] ⇌ proton [cytosol] + L-leucine [cytosol]. L-leucine reversible transport via proton symport, periplasmatic, no gene assigned.
- Losartan-E3174/ losartan-M6 [cytosol] → Losartan-E3174/ losartan-M6 [periplasm]. beta-glucuronidase reaction product export Losartan-E3174/ losartan-M6, periplasmatic, no gene assigned.
- Losartan-E3174/ losartan-M6 [extracellular space] ⇌ Losartan-E3174/ losartan-M6 [periplasm]. Losartan-E3174/ losartan-M6 diffusion extracellular to periplasm, no gene assigned.
- Losartan-N1-glucuronide [extracellular space] ⇌ Losartan-N1-glucuronide [periplasm]. Losartan-N1-glucuronide diffusion extracellular to periplasm, no gene assigned.
- proton [periplasm] + Losartan-N1-glucuronide [periplasm] → proton [cytosol] + Losartan-N1-glucuronide [cytosol]. Glucuronate transport in via proton symport Losartan-N1-glucuronide, periplasmatic, no gene assigned.
- Losartan-M4 (glucuronide derivative) [extracellular space] ⇌ Losartan-M4 (glucuronide derivative) [periplasm]. Losartan-M4 (glucuronide derivative) diffusion extracellular to periplasm, no gene assigned.
- proton [periplasm] + Losartan-M4 (glucuronide derivative) [periplasm] → proton [cytosol] + Losartan-M4 (glucuronide derivative) [cytosol]. Glucuronate transport in via proton symport Losartan-M4 (glucuronide derivative), periplasmatic, no gene assigned.
- Losartan-N2-glucuronide / Losartan-M7 [extracellular space] ⇌ Losartan-N2-glucuronide / Losartan-M7 [periplasm]. Losartan-N2-glucuronide / Losartan-M7 diffusion extracellular to periplasm, no gene assigned.
- proton [periplasm] + Losartan-N2-glucuronide / Losartan-M7 [periplasm] → proton [cytosol] + Losartan-N2-glucuronide / Losartan-M7 [cytosol]. Glucuronate transport in via proton symport Losartan-N2-glucuronide / Losartan-M7, periplasmatic, no gene assigned.
- Losartan [cytosol] → Losartan [periplasm]. beta-glucuronidase reaction product export Losartan, periplasmatic, no gene assigned.
- Losartan [extracellular space] ⇌ Losartan [periplasm]. Losartan diffusion extracellular to periplasm, no gene assigned.
- Glycodeoxycholic Acid [extracellular space] ⇌ Glycodeoxycholic Acid [periplasm]. Glycodeoxycholic Acid diffusion extracellular to periplasm, no gene assigned.
- Maltohexaose [extracellular space] ⇌ Maltohexaose [periplasm]. Maltohexaose diffusion extracellular to periplasm, no gene assigned.
- ATP [cytosol] + Water [cytosol] + Maltohexaose [periplasm] → ADP [cytosol] + proton [cytosol] + Maltohexaose [cytosol] + hydrogenphosphate [cytosol]. maltohexaose transport via ABC system, periplasmatic, no gene assigned.
- maltotriose [extracellular space] ⇌ maltotriose [periplasm]. maltotriose diffusion extracellular to periplasm, no gene assigned.
- ATP [cytosol] + Water [cytosol] + maltotriose [periplasm] → ADP [cytosol] + proton [cytosol] + maltotriose [cytosol] + hydrogenphosphate [cytosol]. Maltotriose transport via ABC system, periplasmatic (EC 3.6.3), no gene assigned.
- Maltose [extracellular space] ⇌ Maltose [periplasm]. Maltose diffusion extracellular to periplasm, no gene assigned.
- ATP [cytosol] + Water [cytosol] + Maltose [periplasm] → ADP [cytosol] + proton [cytosol] + Maltose [cytosol] + hydrogenphosphate [cytosol]. maltose transport via ABC system, periplasmatic (EC 3.6.3.19), no gene assigned.
- Maltose [periplasm] + Phosphoenolpyruvate [cytosol] → Maltose 6-phosphate [cytosol] + Pyruvate [cytosol]. maltose transport via PEP:Pyr PTS, periplasmatic, no gene assigned.
- L-malate [extracellular space] ⇌ L-malate [periplasm]. (S)-malate(2-) diffusion extracellular to periplasm, no gene assigned.
- 2 proton [periplasm] + L-malate [periplasm] → 2 proton [cytosol] + L-malate [cytosol]. Malate transport via proton symport (2 H), periplasmatic, no gene assigned.
- proton [periplasm] + L-malate [periplasm] ⇌ proton [cytosol] + L-malate [cytosol]. L-malate reversible transport via proton symport, periplasmatic, no gene assigned.
- D-Mannose 6-phosphate [extracellular space] ⇌ D-Mannose 6-phosphate [periplasm]. D-Mannose 6-phosphate diffusion extracellular to periplasm, no gene assigned.
- D-Mannose 6-phosphate [periplasm] + 2 hydrogenphosphate [cytosol] → D-Mannose 6-phosphate [cytosol] + 2 hydrogenphosphate [periplasm]. Mannose-6-phosphate transport via phosphate antiport, periplasmatic, no gene assigned.
- mannotriose (beta-1,4) [extracellular space] ⇌ mannotriose (beta-1,4) [periplasm]. mannotriose (beta-1,4) diffusion extracellular to periplasm, no gene assigned.
- ATP [cytosol] + Water [cytosol] + mannotriose (beta-1,4) [periplasm] → ADP [cytosol] + proton [cytosol] + mannotriose (beta-1,4) [cytosol] + hydrogenphosphate [cytosol]. mannotriose transport via ABC transporter, periplasmatic, no gene assigned.
- D-Mannose [extracellular space] ⇌ D-Mannose [periplasm]. D-Mannose diffusion extracellular to periplasm, no gene assigned.
- ATP [cytosol] + Water [cytosol] + D-Mannose [periplasm] → ADP [cytosol] + proton [cytosol] + D-Mannose [cytosol] + hydrogenphosphate [cytosol]. mannose transport via ABC transporter, periplasmatic, no gene assigned.
- D-Mannose [periplasm] + Phosphoenolpyruvate [cytosol] → D-Mannose 6-phosphate [cytosol] + Pyruvate [cytosol]. D-mannose transport via PEP:Pyr PTS, periplasmatic, no gene assigned.
- Midazolam-Glucuronide [extracellular space] ⇌ Midazolam-Glucuronide [periplasm]. Midazolam-Glucuronide diffusion extracellular to periplasm, no gene assigned.
- proton [periplasm] + Midazolam-Glucuronide [periplasm] → proton [cytosol] + Midazolam-Glucuronide [cytosol]. Glucuronate transport in via proton symport Midazolam-glucuronide, periplasmatic, no gene assigned.
- Midazolam Glucuronide [extracellular space] ⇌ Midazolam Glucuronide [periplasm]. Midazolam Glucuronide diffusion extracellular to periplasm, no gene assigned.
- proton [periplasm] + Midazolam Glucuronide [periplasm] → proton [cytosol] + Midazolam Glucuronide [cytosol]. Glucuronate transport in via proton symport Midazolam Glucuronide, periplasmatic, no gene assigned.
- Midazolam [cytosol] → Midazolam [periplasm]. beta-glucuronidase reaction product export Midazolam, periplasmatic, no gene assigned.
- Midazolam [extracellular space] ⇌ Midazolam [periplasm]. Midazolam diffusion extracellular to periplasm, no gene assigned.
- Melibiose [extracellular space] ⇌ Melibiose [periplasm]. Melibiose diffusion extracellular to periplasm, no gene assigned.
- proton [periplasm] + Melibiose [periplasm] ⇌ proton [cytosol] + Melibiose [cytosol]. Melibiose transport in via symport, reversible, periplasmatic, no gene assigned.
- methanol [extracellular space] ⇌ methanol [periplasm]. methanol diffusion extracellular to periplasm, no gene assigned.
- methanol [periplasm] ⇌ methanol [cytosol]. Methanol Diffusion, periplasmatic, no gene assigned.
- L-methionyl-L-alanine [extracellular space] ⇌ L-methionyl-L-alanine [periplasm]. L-methionyl-L-alanine diffusion extracellular to periplasm, no gene assigned.
- ATP [cytosol] + Water [cytosol] + L-methionyl-L-alanine [periplasm] → ADP [cytosol] + proton [cytosol] + L-methionyl-L-alanine [cytosol] + hydrogenphosphate [cytosol]. L-methionyl-L-alanine transport via ABC system, periplasmatic, no gene assigned.
- L-methionine-R-sulfoxide [extracellular space] ⇌ L-methionine-R-sulfoxide [periplasm]. L-methionine-R-sulfoxide diffusion extracellular to periplasm, no gene assigned.
- ATP [cytosol] + Water [cytosol] + L-methionine-R-sulfoxide [periplasm] → ADP [cytosol] + proton [cytosol] + L-methionine-R-sulfoxide [cytosol] + hydrogenphosphate [cytosol]. L-methionine R-oxide transport via ABC system, periplasmatic, no gene assigned.
- L-Methionine Sulfoxide [extracellular space] ⇌ L-Methionine Sulfoxide [periplasm]. L-Methionine Sulfoxide diffusion extracellular to periplasm, no gene assigned.
- ATP [cytosol] + Water [cytosol] + L-Methionine Sulfoxide [periplasm] → ADP [cytosol] + proton [cytosol] + L-Methionine Sulfoxide [cytosol] + hydrogenphosphate [cytosol]. L-methionine S-oxide transport via ABC system, periplasmatic, no gene assigned.
- D-Methionine [extracellular space] ⇌ D-Methionine [periplasm]. D-Methionine diffusion extracellular to periplasm, no gene assigned.
- ATP [cytosol] + Water [cytosol] + D-Methionine [periplasm] → ADP [cytosol] + proton [cytosol] + D-Methionine [cytosol] + hydrogenphosphate [cytosol]. D-methionine transport via ABC system, periplasmatic, no gene assigned.
- L-methionine [extracellular space] ⇌ L-methionine [periplasm]. L-methionine diffusion extracellular to periplasm, no gene assigned.
- magnesium [extracellular space] ⇌ magnesium [periplasm]. magnesium diffusion extracellular to periplasm, no gene assigned.
- ATP [cytosol] + Water [cytosol] + magnesium [periplasm] → ADP [cytosol] + proton [cytosol] + magnesium [cytosol] + hydrogenphosphate [cytosol]. magnesium transport via ABC system, periplasmatic, no gene assigned.
- magnesium [cytosol] ⇌ magnesium [periplasm]. magnesium transport in/out via permease (no H+), periplasmatic, no gene assigned.
- Misonidazole Glucuronide [extracellular space] ⇌ Misonidazole Glucuronide [periplasm]. Misonidazole Glucuronide diffusion extracellular to periplasm, no gene assigned.
- proton [periplasm] + Misonidazole Glucuronide [periplasm] → proton [cytosol] + Misonidazole Glucuronide [cytosol]. Glucuronate transport in via proton symport Misonidazole Glucuronide, periplasmatic, no gene assigned.
- Misonidazole [cytosol] → Misonidazole [periplasm]. beta-glucuronidase reaction product export Misonidazole, periplasmatic, no gene assigned.
- Misonidazole [extracellular space] ⇌ Misonidazole [periplasm]. Misonidazole diffusion extracellular to periplasm, no gene assigned.
- Menaquinone 8 [cytosol] ⇌ Menaquinone 8 [periplasm]. Menaquinone Secretion/ Uptake (Menaquinone 8), periplasmatic, no gene assigned.
- Menaquinone 8 [extracellular space] ⇌ Menaquinone 8 [periplasm]. Menaquinone 8 diffusion extracellular to periplasm, no gene assigned.
- Mn2+ [extracellular space] ⇌ Mn2+ [periplasm]. Mn2+ diffusion extracellular to periplasm, no gene assigned.
- proton [periplasm] + Mn2+ [periplasm] → proton [cytosol] + Mn2+ [cytosol]. manganese transport in via proton symport, periplasmatic, no gene assigned.
- D-Mannitol [extracellular space] ⇌ D-Mannitol [periplasm]. D-Mannitol diffusion extracellular to periplasm, no gene assigned.
- D-Mannitol [periplasm] + Phosphoenolpyruvate [cytosol] → D-Mannitol 1-phosphate [cytosol] + Pyruvate [cytosol]. mannitol transport via PEP:Pyr PTS, periplasmatic, no gene assigned.
- 3-(n-Morpholino)Propanesulfonic Acid [extracellular space] ⇌ 3-(n-Morpholino)Propanesulfonic Acid [periplasm]. 3-(n-Morpholino)Propanesulfonic Acid diffusion extracellular to periplasm, no gene assigned.
- ATP [cytosol] + Water [cytosol] + 3-(n-Morpholino)Propanesulfonic Acid [periplasm] → ADP [cytosol] + proton [cytosol] + 3-(n-Morpholino)Propanesulfonic Acid [cytosol] + hydrogenphosphate [cytosol]. MOPS transport via ABC system, periplasmatic, no gene assigned.